Membrane Metabolism in an organism or community that the file does not name
Subsystem of NT5076 (franciscozorrilla/melanie_screen_GEMs), a genome-scale metabolic model of an organism or community that the file does not name. It holds 9 reactions.
The model file names no subsystems; reactions are grouped by the subsystem or pathway that their identifiers have in BiGG, VMH, KEGG or MetaCyc, so a group may be only a fragment of its pathway.

- 3 H+ + (S)-Methylmalonyl-CoA + 2 Nicotinamide adenine dinucleotide phosphate - reduced + Arachidic acid -> CO2 + Coenzyme A + H2O + 2 Nicotinamide adenine dinucleotide phosphate + Methyl behenic acid in the cytosol. FASm220, no gene assigned.
- 3 H+ + (S)-Methylmalonyl-CoA + 2 Nicotinamide adenine dinucleotide phosphate - reduced + Methyl behenic acid -> CO2 + Coenzyme A + H2O + 2 Nicotinamide adenine dinucleotide phosphate + Dimethyl lignoceric acid in the cytosol. FASm240, no gene assigned.
- 3 H+ + (S)-Methylmalonyl-CoA + 2 Nicotinamide adenine dinucleotide phosphate - reduced + Dimethyl lignoceric acid -> CO2 + Coenzyme A + H2O + 2 Nicotinamide adenine dinucleotide phosphate + Tri-methyl hexacosanoate in the cytosol. FASm260, no gene assigned.
- 3 H+ + (S)-Methylmalonyl-CoA + 2 Nicotinamide adenine dinucleotide phosphate - reduced + Tri-methyl hexacosanoate -> CO2 + Coenzyme A + H2O + 2 Nicotinamide adenine dinucleotide phosphate + Tetra-methyl octacosanoate in the cytosol. FASm280, no gene assigned.
- 2 H+ + 2 Tetra-methyl octacosanoate + Phthiocerol A -> 2 H2O + Phthiocerol dimycocerosate A (Mtb) in the cytosol. PDIMAS, no gene assigned.
- 14 H+ + 2 Malonyl-CoA + 2 (S)-Methylmalonyl-CoA + 10 Nicotinamide adenine dinucleotide phosphate - reduced + Eicosanoyl-ACP (n-C20:0) -> 2 CO2 + 4 Coenzyme A + 5 H2O + 10 Nicotinamide adenine dinucleotide phosphate + Phthiocerol precursor bound ACP in the cytosol. PREPTHS, no gene assigned.
- H2O + Phthiocerol precursor bound ACP -> Acyl carrier protein + H+ + Phthiocerol precursor in the cytosol. PREPHACPH, no gene assigned.
- H+ + Phthiocerol precursor -> CO2 + Phthiodolone in the cytosol. PHTHDLS, no gene assigned.
- S-Adenosyl-L-methionine + Nicotinamide adenine dinucleotide phosphate - reduced + Phthiodolone -> S-Adenosyl-L-homocysteine + Nicotinamide adenine dinucleotide phosphate + Phthiocerol A in the cytosol. PHTHS, no gene assigned.